One subsystem of blankName (saracardoso/Metabolic_Models), a genome-scale metabolic model of Homo sapiens: 104 reactions and 138 genes.

1. MAR03998, EC 3.6.1.5, 3.6.1.6
   ADP + H2O => AMP + H+ + Pi  (cytosol)
   Genes: ENTPD2 or ENTPD1 or ENTPD3 or CANT1 or ENTPD5 or ENTPD8 or ENTPD4 or ENTPD6
   Evidence: PMID 11278936
   Rhea 61437, 61436; KEGG R00122; MetaNetX MNXR96129 Closed in the default model.

2. MAR04000, EC 4.6.1.1, 4.6.1.2
   ATP => cAMP + PPi  (cytosol)
   Genes: (GUCY1B1 and GUCY1A1) or GUCY2C or ADCY2 or GUCY2F or ADCY7 or ADCY4 or GUCY2D or ADCY3 or ADCY10 or GUCY1A2 or ADCY8 or NPR2 or ADCY9 or ADCY1 or NPR1 or ADCY5 or ADCY6
   Evidence: PMID 10966920, 15659711
   KEGG R00089; MetaNetX MNXR95444

3. MAR04014, EC 3.1.4.17
   cAMP + H2O => AMP + H+  (cytosol)
   Genes: PDE4A or PDE8A or PDE6C or PDE4C or PDE10A or PDE8B or PDE4D or PDE1A or PDE1B or PDE11A or PDE6A or PDE6B or IL18BP or PDE5A or PDE6H or PDE3B or PDE1C or PDE6D or PDE9A or PDE7B or PDE3A or PDE4B or PDE6G or PDE2A or PDE7A
   Evidence: PMID 10441464, 11368177, 14604994, 17324123, 3007144
   KEGG R00191; MetaNetX MNXR95886 Closed in the default model.

4. MAR04002, EC 2.7.4.3
   2 ADP => AMP + ATP  (cytosol)
   Genes: AK2 or AK6 or AK1 or AK7 or AK3 or AK5 or AK9 or AK4 or AK8 or TAF9
   Evidence: PMID 16798851, 1969292, 211388, 6182143, 6244157
   Rhea 12976, 12973; KEGG R00127; MetaNetX MNXR95450 Closed in the default model.

5. MAR04004, EC 2.7.4.3
   2 ADP => AMP + ATP  (mitochondria)
   Genes: AK2 or AK6 or AK1 or AK7 or AK3 or AK5 or AK9 or AK4 or AK8 or TAF9
   Evidence: PMID 16798851, 1969292, 211388, 6182143, 6244157
   Rhea 12976, 12973; KEGG R00127; MetaNetX MNXR95450 Closed in the default model.

6. MAR04010, EC 3.1.3.5
   AMP + H2O => adenosine + Pi  (cytosol)
   Genes: ACP3 or NT5C2 or NT5C1A or NT5C3A or NT5C or NT5E or NT5C3B or RBAK or NT5C1B or NT5M or NT5C1B-RDH14
   Evidence: PMID 1550832
   Rhea 29376, 29375; KEGG R00183; MetaNetX MNXR102037 Closed in the default model.

7. MAR04012, EC 2.7.1.20, 2.7.1.74
   adenosine + ATP => ADP + AMP + H+  (cytosol)
   Genes: ADK or DCK
   Evidence: PMID 132087, 3030413, 6315069
   Rhea 20825, 20824; KEGG R00185; MetaNetX MNXR95456

8. MAR04481, EC 3.5.4.4
   adenosine + H2O => inosine + NH3  (cytosol)
   Genes: ADA2 or ADA
   Evidence: PMID 15016824
   KEGG R01560; MetaNetX MNXR95432 Closed in the default model.

9. MAR04574, EC 2.4.2.1
   inosine + Pi <=> hypoxanthine + ribose-1-phosphate  (cytosol)
   Genes: PNP
   Evidence: PMID 2301, 37803
   KEGG R01863; MetaNetX MNXR103347

10. MAR04418, EC 2.4.2.8
   IMP + PPi <=> hypoxanthine + PRPP  (cytosol)
   Genes: HPRT1
   Evidence: PMID 16861950
   KEGG R01132; MetaNetX MNXR100752

11. MAR04519, EC 1.17.1.4
   H2O + hypoxanthine + NAD+ => H+ + NADH + xanthine  (cytosol)
   Genes: XDH
   Evidence: PMID 2713424, 8248161
   Rhea 24671, 24670; KEGG R01768; MetaNetX MNXR100747

12. MAR04646, EC 1.17.1.4
   H2O + NAD+ + xanthine => H+ + NADH + urate  (cytosol)
   Genes: XDH
   Evidence: PMID 11246119, 12632927
   Rhea 16670, 16669; KEGG R02103; MetaNetX MNXR105225 Closed in the default model.

13. MAR06602, EC 1.11.1.7
   H2O2 + urate => alloxan + 2 H+ + urea  (cytosol)
   Genes: PRDX6 or EPX or PXDN or PXDNL or LPO
   Evidence: PMID 10600166
   MetaNetX MNXR103755 Closed in the default model.

14. MAR06611, EC 1.7.3.3
   H2O + O2 + urate <=> 5-hydroxyisourate + H2O2  (cytosol)
   Rhea 21371, 21368; KEGG R02106; MetaNetX MNXR105144

15. MAR06610
   5-hydroxyisourate + H2O => allantoin + CO2  (cytosol)
   Evidence: PMID 8248161, 11342423

16. RE2591C, EC 2.5.1.18
   urate => H+ + urate radical  (cytosol)
   Evidence: PMID 8325534 Closed in the default model.

17. MAR06605
   H2O + urate radical => hydroxide + urate  (cytosol)
   Evidence: PMID 8325534 Closed in the default model.

18. MAR06606
   ascorbate + urate radical => monodehydroascorbate + urate  (cytosol)
   Evidence: PMID 8325534 Closed in the default model.

19. MAR06607
   H2O + urate radical => hydroxyl radical + urate  (cytosol) Closed in the default model.

20. MAR04649, EC 1.17.3.2
   H2O + O2 + xanthine => H2O2 + urate  (cytosol)
   Genes: XDH
   Evidence: PMID 16087479, 1643670, 16756494, 18600557, 8343533
   Rhea 21133, 21132; KEGG R02107; MetaNetX MNXR105228

21. MAR04663, EC 2.4.2.1
   Pi + xanthosine <=> ribose-1-phosphate + xanthine  (cytosol)
   Genes: PNP
   Evidence: PMID 2301, 37803
   KEGG R02297; MetaNetX MNXR103349

22. MAR04651, EC 2.4.2.15, 2.4.2.1
   guanosine + Pi <=> guanine + ribose-1-phosphate  (cytosol)
   Genes: PNP
   Evidence: PMID 2301, 37803
   KEGG R02147; MetaNetX MNXR103345

23. MAR04452, EC 2.4.2.8
   GMP + PPi <=> guanine + PRPP  (cytosol)
   Genes: HPRT1
   Evidence: PMID 15178494, 17081813, 7402756
   KEGG R01229; MetaNetX MNXR100409

24. MAR04518, EC 3.5.4.3
   guanine + H2O => NH3 + xanthine  (cytosol)
   Genes: GDA
   Evidence: PMID 10348987, 14342518, 16742482, 4821397, 4822729, 950009
   KEGG R01676; MetaNetX MNXR100464 Closed in the default model.

25. MAR04664, EC 2.4.2.22
   PRPP + xanthine => PPi + xanthosine-5-phosphate  (cytosol)
   Genes: HPRT1
   KEGG R02142

26. MAR04046, EC 6.3.5.2
   ATP + glutamine + H2O + xanthosine-5-phosphate => AMP + glutamate + GMP + 2 H+ + PPi  (cytosol)
   Genes: GMPS
   Evidence: PMID 3436958, 6260205, 8089153
   Rhea 11681, 11680; KEGG R01231; MetaNetX MNXR100384

27. MAR04020, EC 2.7.4.8
   ADP + GDP <=> ATP + GMP  (cytosol)
   Genes: GUK1
   Evidence: PMID 8663313
   Rhea 20783, 20780; KEGG R00332; MetaNetX MNXR100144

28. MAR04419, EC 1.7.1.7
   GMP + H+ + NADPH => IMP + NADP+ + NH3  (cytosol)
   Genes: GMPR2 or GMPR
   Evidence: PMID 12009299, 12669231
   KEGG R01134; MetaNetX MNXR100382 Closed in the default model.

29. MAR04038, EC 3.5.4.10
   FAICAR <=> H2O + IMP  (cytosol)
   Genes: ATIC
   Evidence: PMID 8567683, 9332377
   KEGG R01127; MetaNetX MNXR100783

30. MAR04040, EC 1.1.1.205
   H2O + IMP + NAD+ => H+ + NADH + xanthosine-5-phosphate  (cytosol)
   Genes: IMPDH1 or IMPDH2
   Evidence: PMID 4371273
   KEGG R01130; MetaNetX MNXR100830

31. MAR04453, EC 6.3.4.1
   ATP + NH3 + xanthosine-5-phosphate => AMP + GMP + H+ + PPi  (cytosol)
   Genes: GMPS
   Evidence: PMID 6260205, 6698284, 7559506, 7706277, 8089153
   KEGG R01230; MetaNetX MNXR100383

32. MAR04449, EC 3.1.3.5
   GMP + H2O => guanosine + Pi  (cytosol)
   Genes: ACP3 or NT5C2 or NT5C1A or NT5C3A or NT5C or NT5E or NT5C3B or RBAK or NT5C1B or NT5M or NT5C1B-RDH14
   Evidence: PMID 10899995
   Rhea 27715, 27714; KEGG R01227; MetaNetX MNXR100381 Closed in the default model.

33. MAR04705, EC 3.1.3.5
   H2O + xanthosine-5-phosphate => Pi + xanthosine  (cytosol)
   Genes: ACP3 or NT5C2 or NT5C1A or NT5C3A or NT5C or NT5E or NT5C3B or RBAK or NT5C1B or NT5M or NT5C1B-RDH14
   Evidence: PMID 11690631, 17405878, 6284244, 7999131
   KEGG R02719; MetaNetX MNXR102029 Closed in the default model.

34. MAR04042, EC 6.3.4.4
   aspartate + GTP + IMP => adenylosuccinate + GDP + 2 H+ + Pi  (cytosol)
   Genes: ADSS2 or ADSS1
   Evidence: PMID 1592113
   KEGG R01135; MetaNetX MNXR95495

35. MAR04412, EC 4.3.2.2
   AMP + fumarate <=> adenylosuccinate  (cytosol)
   Genes: TNRC6B or ADSL
   Evidence: PMID 1872474
   KEGG R01083; MetaNetX MNXR95493

36. MAR04417, EC 3.1.3.5
   H2O + IMP => inosine + Pi  (cytosol)
   Genes: ACP3 or NT5C2 or NT5C1A or NT5C3A or NT5C or NT5E or NT5C3B or RBAK or NT5C1B or NT5M or NT5C1B-RDH14
   Evidence: PMID 11690631, 7999131
   Rhea 27719, 27718; KEGG R01126; MetaNetX MNXR102030 Closed in the default model.

37. Insosine Kinase
   ATP + inosine => ADP + H+ + IMP  (cytosol)
   Rhea 21141, 21140; MetaNetX MNXR100845 Closed in the default model.

38. MAR04603, EC 2.4.2.1, 2.4.2.4
   2-deoxy-D-ribose-1-phosphate + guanine => deoxyguanosine + Pi  (cytosol)
   Genes: TYMP or PNP
   Evidence: PMID 2301, 37803
   KEGG R01969; MetaNetX MNXR103346 Closed in the default model.

39. MAR04600, EC 2.7.1.113
   ATP + deoxyguanosine => ADP + dGMP + H+  (cytosol)
   Genes: DGUOK
   Evidence: PMID 15748706
   KEGG R01967; MetaNetX MNXR97323

40. MAR04602, EC 3.1.3.5
   dGMP + H2O => deoxyguanosine + Pi  (cytosol)
   Genes: ACP3 or NT5C2 or NT5C1A or NT5C3A or NT5C or NT5E or NT5C3B or RBAK or NT5C1B or NT5M or NT5C1B-RDH14
   Evidence: PMID 11690631, 17405878, 6284244, 7999131
   KEGG R01968; MetaNetX MNXR102038

41. MAR05353, EC 2.7.4.8
   ADP + dGDP <=> ATP + dGMP  (cytosol)
   Genes: GUK1
   Evidence: PMID 164875, 211390, 3024975, 4307347, 5552394
   Rhea 12700, 12697; KEGG R02090; MetaNetX MNXR97320

42. MAR04085, EC 2.4.2.7
   AMP + PPi <=> adenine + PRPP  (cytosol)
   Genes: APRT
   Evidence: PMID 6778226, 692402
   Rhea 16612, 16609; KEGG R00190; MetaNetX MNXR95482

43. MAR04695, EC 2.4.2.1, 2.4.2.4
   2-deoxy-D-ribose-1-phosphate + adenine => deoxyadenosine + Pi  (cytosol)
   Genes: TYMP or PNP
   Evidence: PMID 2301, 37803
   KEGG R02557; MetaNetX MNXR103344 Closed in the default model.

44. MAR04694, EC 3.5.4.4
   deoxyadenosine + H2O => deoxyinosine + NH3  (cytosol)
   Genes: ADA2 or ADA
   Evidence: PMID 12381379, 4625871, 9388
   KEGG R02556; MetaNetX MNXR97076 Closed in the default model.

45. MAR04709, EC 2.4.2.1, 2.4.2.4
   2-deoxy-D-ribose-1-phosphate + hypoxanthine <=> deoxyinosine + Pi  (cytosol)
   Genes: TYMP or PNP
   Evidence: PMID 2301, 37803
   KEGG R02748; MetaNetX MNXR103348

46. MAR09797
   adenine + H2O => hypoxanthine + NH3  (cytosol)
   KEGG R01244 Closed in the default model.

47. MAR04520, EC 1.17.3.2
   H2O + hypoxanthine + O2 => H2O2 + xanthine  (cytosol)
   Genes: XDH
   Evidence: PMID 11993848, 1643670, 3010873, 8343533
   KEGG R01769; MetaNetX MNXR105229 Closed in the default model.

48. MAR04406, EC 2.4.2.14
   glutamine + H2O + PRPP => 5-phosphoribosylamine + glutamate + PPi  (cytosol)
   Genes: PPAT
   Evidence: PMID 447621, 8380692
   Rhea 14907, 14905; KEGG R01072; MetaNetX MNXR100287

49. MAR04799, EC 6.3.4.13
   5-phosphoribosylamine + ATP + glycine => ADP + GAR + H+ + Pi  (cytosol)
   Genes: GART
   Evidence: PMID 8299947
   KEGG R04144; MetaNetX MNXR103139

50. Adenosine Kinase
   adenosine + GTP => AMP + GDP + H+  (cytosol)
   Evidence: PMID 16816105, 17403938
   Rhea 52533, 52532; MetaNetX MNXR95457 Closed in the default model.

51. Adenosine Kinase
   adenosine + dGTP => AMP + dGDP + H+  (cytosol)
   Evidence: PMID 16816105, 17403938
   Rhea 52537, 52536; MetaNetX MNXR95458 Closed in the default model.

52. MAR04573, EC 2.7.1.40
   dGDP + H+ + PEP => dGTP + pyruvate  (cytosol)
   Genes: PKM or PKLR
   Evidence: PMID 1009117, 7154942
   Rhea 30793, 30791; KEGG R01858; MetaNetX MNXR95613

53. MAR04570, EC 2.7.4.6
   ADP + dGTP => ATP + dGDP  (cytosol)
   Genes: NME1-NME2 or NME3 or NME4 or NME5 or NME7 or NME6 or NME1 or NME2
   Evidence: PMID 11768308, 2546816, 2832402
   Rhea 27693, 27690; KEGG R01857; MetaNetX MNXR96118 Closed in the default model.

54. MAR04081, EC 3.1.3.5
   AMP + H2O => adenosine + Pi  (extracellular)
   Genes: ACP3 or NT5C2 or NT5C1A or NT5C3A or NT5C or NT5E or NT5C3B or RBAK or NT5C1B or NT5M or NT5C1B-RDH14
   Evidence: PMID 1550832
   Rhea 29376, 29375; KEGG R00183; MetaNetX MNXR102037 Closed in the default model.

55. MAR04482, EC 3.5.4.4
   adenosine + H2O => inosine + NH3  (extracellular)
   Genes: ADA2 or ADA
   Evidence: PMID 15016824
   KEGG R01560; MetaNetX MNXR95432 Closed in the default model.

56. MAR04082, EC 3.1.3.5
   AMP + H2O => adenosine + Pi  (mitochondria)
   Genes: ACP3 or NT5C2 or NT5C1A or NT5C3A or NT5C or NT5E or NT5C3B or RBAK or NT5C1B or NT5M or NT5C1B-RDH14
   Evidence: PMID 1550832
   Rhea 29376, 29375; KEGG R00183; MetaNetX MNXR102037 Closed in the default model.

57. MAR04022, EC 4.6.1.1, 4.6.1.2
   GTP => cGMP + PPi  (cytosol)
   Genes: (GUCY1B1 and GUCY1A1) or GUCY2C or ADCY2 or GUCY2F or ADCY7 or ADCY4 or GUCY2D or ADCY3 or ADCY10 or GUCY1A2 or ADCY8 or NPR2 or ADCY9 or ADCY1 or NPR1 or ADCY5 or ADCY6
   Evidence: PMID 11952099
   KEGG R00434; MetaNetX MNXR100463

58. MAR04048, EC 3.1.4.17, 3.1.4.35
   cGMP + H2O => GMP + H+  (cytosol)
   Genes: PDE4A or PDE8A or PDE6C or PDE4C or PDE10A or PDE8B or PDE4D or PDE1A or PDE1B or PDE11A or PDE6A or PDE6B or IL18BP or PDE5A or PDE6H or PDE3B or PDE1C or PDE6D or PDE9A or PDE7B or PDE3A or PDE4B or PDE6G or PDE2A or PDE7A
   Evidence: PMID 14604994
   KEGG R01234; MetaNetX MNXR100078 Closed in the default model.

59. MAR04080, EC 3.5.4.17, 3.5.4.6
   AMP + H2O => IMP + NH3  (cytosol)
   Genes: AMPD2 or AMPD1 or AMPD3
   Evidence: PMID 12482028, 7034783
   KEGG R00181; MetaNetX MNXR95824 Closed in the default model.

60. MAR04086, EC 2.4.2.7
   AMP + PPi <=> adenine + PRPP  (extracellular)
   Genes: APRT
   Evidence: PMID 6778226, 692402
   Rhea 16612, 16609; KEGG R00190; MetaNetX MNXR95482

61. MAR04134, EC 3.6.1.5, 3.6.1.6, 3.6.1.42
   GDP + H2O => GMP + H+ + Pi  (extracellular)
   Genes: ENTPD2 or ENTPD1 or ENTPD3 or CANT1 or ENTPD5 or ENTPD8 or ENTPD4 or ENTPD6
   Evidence: PMID 8529670
   Rhea 22157, 22156; KEGG R00328; MetaNetX MNXR101928

62. MAR04450, EC 3.1.3.5
   GMP + H2O => guanosine + Pi  (extracellular)
   Genes: ACP3 or NT5C2 or NT5C1A or NT5C3A or NT5C or NT5E or NT5C3B or RBAK or NT5C1B or NT5M or NT5C1B-RDH14
   Evidence: PMID 10899995
   Rhea 27715, 27714; KEGG R01227; MetaNetX MNXR100381

63. MAR04135, EC 2.7.4.8
   ADP + GDP <=> ATP + GMP  (mitochondria)
   Genes: GUK1
   Evidence: PMID 8663313
   Rhea 20783, 20780; KEGG R00332; MetaNetX MNXR100144

64. MAR04451, EC 2.7.1.73
   ADP + GMP + H+ => ATP + guanosine  (mitochondria)
   Rhea 27712, 27710; KEGG R01228; MetaNetX MNXR100432

65. MAR04168, EC 3.6.1.19, 3.6.1.8
   GTP + H2O => GMP + H+ + PPi  (cytosol)
   Genes: ITPA
   Evidence: PMID 11278832, 4310599
   Rhea 29392, 29391; KEGG R00426; MetaNetX MNXR102052

66. MAR04171, EC 2.7.1.40
   GDP + H+ + PEP => GTP + pyruvate  (cytosol)
   Genes: PKM or PKLR
   Evidence: PMID 1009117, 7154942
   Rhea 30297, 30295; KEGG R00430; MetaNetX MNXR100460

67. MAR04290, EC 3.6.1.5
   H2O + ITP => H+ + IDP + Pi  (extracellular)
   Genes: ENTPD1 or ENTPD3 or ENTPD8
   Evidence: PMID 15652174, 16752921, 17095758
   Rhea 28331, 28330; KEGG R00719; MetaNetX MNXR100892 Closed in the default model.

68. MAR04486, EC 2.7.1.1
   glucose + ITP => glucose-6-phosphate + H+ + IDP  (cytosol)
   Genes: HKDC1 or HK1 or HK2 or HK3
   Evidence: PMID 16906315, 7061426, 7150652, 8717435
   KEGG R00725; MetaNetX MNXR105324 Closed in the default model.

69. MAR04488, EC 2.7.1.1
   fructose + ITP => fructose-6-phosphate + H+ + IDP  (cytosol)
   Genes: HKDC1 or HK1 or HK2 or HK3
   Evidence: PMID 16906315, 7061426, 7150652, 8717435
   KEGG R00876; MetaNetX MNXR105326 Closed in the default model.

70. MAR04492, EC 2.7.1.1
   ITP + mannose => H+ + IDP + mannose-6-phosphate  (cytosol)
   Genes: HKDC1 or HK1 or HK2 or HK3
   Evidence: PMID 16906315, 7061426, 7150652, 8717435
   KEGG R01327; MetaNetX MNXR105328 Closed in the default model.

71. MAR04495, EC 2.7.1.1
   glucosamine + ITP => glucosamine-6-phosphate + H+ + IDP  (cytosol)
   Genes: HKDC1 or HK1 or HK2 or HK3
   Evidence: PMID 16906315, 7061426, 7150652, 8717435
   KEGG R01964; MetaNetX MNXR105330 Closed in the default model.

72. MAR04611, EC 1.17.4.1
   ATP + thioredoxin => dATP + H2O + oxidized thioredoxin  (cytosol)
   Genes: (RRM2B and TXN2 and RRM1 and RRM2) or (RRM2B and TXN and RRM1 and RRM2)
   Evidence: PMID 6121703, 8074691
   KEGG R02014; MetaNetX MNXR104060, MNXR104070

73. MAR04487, EC 2.7.1.1
   dATP + glucose => dADP + glucose-6-phosphate + H+  (cytosol)
   Genes: HKDC1 or HK1 or HK2 or HK3
   Evidence: PMID 16906315, 7061426, 7150652, 8717435
   KEGG R01139; MetaNetX MNXR105325 Closed in the default model.

74. MAR04421, EC 2.7.1.40
   dADP + H+ + PEP => dATP + pyruvate  (cytosol)
   Genes: PKM or PKLR
   Evidence: PMID 1009117, 7154942
   Rhea 30729, 30727; KEGG R01138; MetaNetX MNXR97145

75. MAR04489, EC 2.7.1.1
   dATP + fructose => dADP + fructose-6-phosphate + H+  (cytosol)
   Genes: HKDC1 or HK1 or HK2 or HK3
   Evidence: PMID 16906315, 7061426, 7150652, 8717435
   KEGG R01140; MetaNetX MNXR105327 Closed in the default model.

76. MAR04480, EC 2.7.4.11, 2.7.4.3
   ADP + dADP <=> ATP + dAMP  (cytosol)
   Genes: AK2 or ACADVL or AK6 or ACOX3 or AK1 or ACADM or AK7 or AK3 or ACAD8 or AK5 or AK9 or AK4 or AK8 or ACAD9
   Evidence: PMID 11768308
   Rhea 23103, 23100; KEGG R01547; MetaNetX MNXR96117

77. MAR04632, EC 3.1.3.5
   dAMP + H2O => deoxyadenosine + Pi  (cytosol)
   Genes: ACP3 or NT5C2 or NT5C1A or NT5C3A or NT5C or NT5E or NT5C3B or RBAK or NT5C1B or NT5M or NT5C1B-RDH14
   Evidence: PMID 11690631, 17405878, 6284244, 7999131
   KEGG R02088; MetaNetX MNXR102036 Closed in the default model.

78. MAR04493, EC 2.7.1.1
   dATP + mannose => dADP + H+ + mannose-6-phosphate  (cytosol)
   Genes: HKDC1 or HK1 or HK2 or HK3
   Evidence: PMID 16906315, 7061426, 7150652, 8717435
   KEGG R01330; MetaNetX MNXR105329 Closed in the default model.

79. MAR04496, EC 2.7.1.1
   dATP + glucosamine => dADP + glucosamine-6-phosphate + H+  (cytosol)
   Genes: HKDC1 or HK1 or HK2 or HK3
   Evidence: PMID 16906315, 7061426, 7150652, 8717435
   KEGG R01965; MetaNetX MNXR105331

80. MAR04044, EC 2.7.4.6
   ADP + dATP => ATP + dADP  (cytosol)
   Genes: NME1-NME2 or NME3 or NME4 or NME5 or NME7 or NME6 or NME1 or NME2
   Evidence: PMID 11768308
   Rhea 27677, 27674; KEGG R01137; MetaNetX MNXR101940 Closed in the default model.

81. MAR04612, EC 1.17.4.1
   ADP + thioredoxin => dADP + H2O + oxidized thioredoxin  (cytosol)
   Genes: (RRM2B and TXN2 and RRM1 and RRM2) or (RRM2B and TXN and RRM1 and RRM2)
   Evidence: PMID 6121703, 8074691
   KEGG R02017; MetaNetX MNXR104060

82. MAR04614, EC 1.17.4.1
   GTP + thioredoxin => dGTP + H2O + oxidized thioredoxin  (cytosol)
   Genes: (RRM2B and TXN2 and RRM1 and RRM2) or (RRM2B and TXN and RRM1 and RRM2)
   Evidence: PMID 6121703, 8074691
   KEGG R02020; MetaNetX MNXR104060, MNXR104073

83. MAR04615, EC 1.17.4.1
   GDP + thioredoxin => dGDP + H2O + oxidized thioredoxin  (cytosol)
   Genes: (RRM2B and TXN2 and RRM1 and RRM2) or (RRM2B and TXN and RRM1 and RRM2)
   Evidence: PMID 6121703, 8074691
   KEGG R02019; MetaNetX MNXR104060, MNXR104062

84. MAR04617, EC 1.17.4.1
   CTP + thioredoxin => dCTP + H2O + oxidized thioredoxin  (cytosol)
   Genes: (RRM2B and TXN2 and RRM1 and RRM2) or (RRM2B and TXN and RRM1 and RRM2)
   Evidence: PMID 6121703, 8074691
   KEGG R02022; MetaNetX MNXR104060, MNXR104076

85. MAR04618, EC 1.17.4.1
   thioredoxin + UTP => dUTP + H2O + oxidized thioredoxin  (cytosol)
   Genes: (RRM2B and TXN2 and RRM1 and RRM2) or (RRM2B and TXN and RRM1 and RRM2)
   Evidence: PMID 6121703, 8074691
   KEGG R02023; MetaNetX MNXR104060, MNXR104079

86. MAR04619, EC 1.17.4.1
   CDP + thioredoxin => dCDP + H2O + oxidized thioredoxin  (cytosol)
   Genes: (RRM2B and TXN2 and RRM1 and RRM2) or (RRM2B and TXN and RRM1 and RRM2)
   Evidence: PMID 6121703, 8074691
   KEGG R02024; MetaNetX MNXR104060, MNXR104064

87. MAR04621, EC 1.17.4.1
   thioredoxin + UDP => dUDP + H2O + oxidized thioredoxin  (cytosol)
   Genes: (RRM2B and TXN2 and RRM1 and RRM2) or (RRM2B and TXN and RRM1 and RRM2)
   Evidence: PMID 6121703, 8074691
   KEGG R02018; MetaNetX MNXR104060, MNXR104066

88. MAR04804, EC 4.1.1.21
   5-phosphoribosyl-4-carboxy-5-aminoimidazole + H+ <=> AIR + CO2  (cytosol)
   Genes: PAICS
   Evidence: PMID 4772278
   KEGG R04209; MetaNetX MNXR108735, MNXR95646

89. MAR04808, EC 6.3.5.3
   ATP + glutamine + H2O + N-formyl-GAR => 5-phosphoribosylformylglycinamidine + ADP + glutamate + H+ + Pi  (cytosol)
   Genes: PFAS
   Evidence: PMID 6722784
   KEGG R04463; MetaNetX MNXR103165, MNXR108904

90. MAR04802, EC 6.3.3.1
   5-phosphoribosylformylglycinamidine + ATP => ADP + AIR + 2 H+ + Pi  (cytosol)
   Genes: GART
   Evidence: PMID 4084560
   KEGG R04208; MetaNetX MNXR103157, MNXR108734

91. MAR04810, EC 6.3.2.6
   5-phosphoribosyl-4-carboxy-5-aminoimidazole + aspartate + ATP => ADP + H+ + Pi + SAICAR  (cytosol)
   Genes: PAICS
   Evidence: PMID 17224163
   KEGG R04591; MetaNetX MNXR103158, MNXR108987

92. MAR04812, EC 4.3.2.2
   AICAR + fumarate <=> SAICAR  (cytosol)
   Genes: TNRC6B or ADSL
   Evidence: PMID 1872474
   KEGG R04559; MetaNetX MNXR108966, MNXR95494

93. MAR04814, EC 2.1.2.3
   10-formyl-THF + AICAR <=> FAICAR + THF  (cytosol)
   Genes: ATIC
   Evidence: PMID 11381136
   KEGG R04560; MetaNetX MNXR95639

94. MAR05301, EC 2.7.1.48
   GTP + uridine => GDP + H+ + UMP  (cytosol)
   Genes: UCK1 or UCK2 or UCKL1
   Rhea 27651, 27650; KEGG R00968; MetaNetX MNXR105163

95. MAR06603, EC 1.11.1.7
   H2O2 + urate <=> alloxan + 2 H+ + urea  (extracellular)
   Genes: PRDX6 or EPX or PXDN or PXDNL or LPO
   Evidence: PMID 10600166
   MetaNetX MNXR103755

96. MAR07144, EC 3.6.1.13, 3.6.1.53
   ADP-ribose + H2O => AMP + 2 H+ + ribose-5-phosphate  (cytosol)
   Genes: TRPM2 or NUDT5 or ADPRM or NUDT9
   KEGG R01054; MetaNetX MNXR106807, MNXR95480 Closed in the default model.

97. MAR08755, EC 1.17.3.2
   H2O + hypoxanthine + O2 => H2O2 + xanthine  (peroxisome)
   Genes: XDH
   KEGG R01769; MetaNetX MNXR105229 Closed in the default model.

98. MAR04648, EC 1.17.1.4
   H2O + NAD+ + xanthine => H+ + NADH + urate  (peroxisome)
   Genes: XDH
   Evidence: PMID 11246119, 12632927
   Rhea 16670, 16669; KEGG R02103; MetaNetX MNXR105225 Closed in the default model.

99. MAR04650, EC 1.17.3.2
   H2O + O2 + xanthine => H2O2 + urate  (peroxisome)
   Genes: XDH
   Evidence: PMID 16087479, 1643670, 16756494, 18600557, 8343533
   Rhea 21133, 21132; KEGG R02107; MetaNetX MNXR105228 Closed in the default model.

100. MAR04016, EC 2.7.4.6
   ADP + GTP => ATP + GDP  (cytosol)
   Genes: NME1-NME2 or NME3 or NME4 or NME5 or NME7 or NME6 or NME1 or NME2
   Evidence: PMID 11768308
   Rhea 27689, 27686; KEGG R00330; MetaNetX MNXR96119 Closed in the default model.

101. MAR04018, EC 2.7.4.6
   ADP + GTP => ATP + GDP  (mitochondria)
   Genes: NME1-NME2 or NME3 or NME4 or NME5 or NME7 or NME6 or NME1 or NME2
   Evidence: PMID 11768308
   Rhea 27689, 27686; KEGG R00330; MetaNetX MNXR96119 Closed in the default model.

102. MAR04291, EC 2.7.4.6
   ADP + ITP => ATP + IDP  (cytosol)
   Genes: NME1-NME2 or NME3 or NME4 or NME5 or NME7 or NME6 or NME1 or NME2
   Evidence: PMID 11768308
   Rhea 30350, 30347; KEGG R00722; MetaNetX MNXR101941 Closed in the default model.

103. MAR04420, EC 2.7.4.6
   ADP + dATP => ATP + dADP  (mitochondria)
   Genes: NME1-NME2 or NME3 or NME4 or NME5 or NME7 or NME6 or NME1 or NME2
   Evidence: PMID 11768308
   Rhea 27676, 27674; KEGG R01137; MetaNetX MNXR101940

104. MAR04572, EC 2.7.4.6
   ADP + dGTP => ATP + dGDP  (mitochondria)
   Genes: NME1-NME2 or NME3 or NME4 or NME5 or NME7 or NME6 or NME1 or NME2
   Evidence: PMID 11768308, 2546816, 2832402
   Rhea 27692, 27690; KEGG R01857; MetaNetX MNXR96118

Subsystem: Purine metabolism